A KEGG organism pathway
Organism: Pseudoalteromonas sp. CF6-2 (Prokaryotes > Bacteria > other Gammaproteobacteria > Pseudoalteromonas)
The steps and any description are KEGG's general ones. This genome's genes are matched to them by orthology.
Only part of this genome's gene assignments is listed here.

Reactions:
- Malonyl-CoA => Dodecanoyl-[acyl-carrier protein]. Malonyl-CoA + Acetyl-CoA <=> Dodecanoyl-[acyl-carrier protein] (R11671). Catalysed by 3-oxoacyl-[acyl-carrier protein] reductase: fabG (L3Q70_09250).

The pathway described above: Prodigiosin biosynthesis - Pseudoalteromonas sp. CF6-2
KEGG pathway pscf00333
Class: Metabolism > Biosynthesis of other secondary metabolites

Prodiginines are red-pigmented natural antibiotics that are produced as secondary metabolites and have received renewed attention because of potential clinical interests. In Serratia sp. or actinomycetes such as Streptomyces coelicolor, the tripyrrole molecules of prodigiosin and undecylprodigiosin are formed by the condensation of 4-methoxy-2,2'-bipyrrole-5-carbaldehyde and either 2-methyl-3-n-amyl-pyrrole or 2-undecylpyrrole. The Serratia pig gene cluster and the Streptomyces red gene cluster responsible for these biosynthesis pathways have been identified.
